AGORA2 Enterococcus faecalis SS 7: Ubiquinone and other terpenoid-quinone biosynthesis
Organism: Enterococcus faecalis SS 7
24 reactions and 11 genes.

1. Chorismate pyruvate lyase (CHRPL), EC 4.1.3.40
   chorismate -> 4-hydroxybenzoate + Pyruvate  (cytosol)

2. Hydroxybenzoate octaprenyltransferase (HBZOPT), EC 2.5.1.39
   4-hydroxybenzoate + all-trans-Octaprenyl diphosphate -> 3-Octaprenyl-4-hydroxybenzoate + Diphosphate  (cytosol)

3. Octaprenyl-hydroxybenzoate decarboxylase (OPHBDC), EC 4.1.1.-
   3-Octaprenyl-4-hydroxybenzoate + H+ -> 2-Octaprenylphenol + CO2  (cytosol)

4. 2-Octaprenylphenol hydroxylase (anaerobic) (OPHHX3)
   2-Octaprenylphenol + 2 ATP + 3 H2O + NAD+ -> 2-Octaprenyl-6-hydroxyphenol + 2 ADP + 3 H+ + NADH + 2 phosphate  (cytosol)

5. 2-octaprenyl-6-hydroxyphenol methylase (OHPHM), EC 2.1.1.222, 2.1.1.64
   2-Octaprenyl-6-hydroxyphenol + S-Adenosyl-L-methionine -> 2-Octaprenyl-6-methoxyphenol + S-Adenosyl-L-homocysteine + H+  (cytosol)

6. 2-octaprenyl-6-methoxyphenol hydroxylase (anaerobic) (OMPHHX3), EC 1.14.13.-
   2-Octaprenyl-6-methoxyphenol + 2 ATP + 3 H2O + NAD+ -> 2-Octaprenyl-6-methoxy-1,4-benzoquinol + 2 ADP + 3 H+ + NADH + 2 phosphate  (cytosol)

7. 2-Octaprenyl-6-methoxy-benzoquinol methylase (OMBZLM), EC 2.1.1.201
   2-Octaprenyl-6-methoxy-1,4-benzoquinol + S-Adenosyl-L-methionine -> 2-Octaprenyl-3-methyl-6-methoxy- 1,4-benzoquinol + S-Adenosyl-L-homocysteine + H+  (cytosol)

8. 2-Octaprenyl-3-methyl-6-methoxy-1,4-benzoquinol hydroxylase (anaerobic) (OMMBLHX3), EC 1.14.13.-
   2-Octaprenyl-3-methyl-6-methoxy- 1,4-benzoquinol + 2 ATP + 3 H2O + NAD+ -> 2-Octaprenyl-3-methyl-5-hydroxy-6-methoxy-1,4-benzoquinol + 2 ADP + 3 H+ + NADH + 2 phosphate  (cytosol)

9. 3-Dimethylubiquinonol 3-methyltransferase (DMQMT), EC 2.1.1.64
   2-Octaprenyl-3-methyl-5-hydroxy-6-methoxy-1,4-benzoquinol + S-Adenosyl-L-methionine -> S-Adenosyl-L-homocysteine + H+ + Ubiquinol-8  (cytosol)

10. S-adenosylmethione,2-demthylmenaquinone methyltransferase (menaquinone 7) (AMMQT72)
   S-Adenosyl-L-homocysteine + Menaquinol 7 + NADP+ -> 2-Demethylmenaquinone 7 + S-Adenosyl-L-methionine + NADPH  (cytosol)

11. 1,4-dihydroxy-2-naphthoate polyprenyltransferase (DHNAOT7), EC 2.5.1.74
   2-Demethylmenaquinone 7 + CO2 + NADH + Diphosphate -> 1,4-Dihydroxy-2-naphthoate + all-trans-Heptaprenyl diphosphate + NAD+  (cytosol)

12. 1,4-dihydroxy-2-naphthoate octaprenyltransferase (DHNAOT)
   1,4-Dihydroxy-2-naphthoate + all-trans-Octaprenyl diphosphate -> 2-Demethylmenaquinone 8 + CO2 + H+ + Diphosphate  (cytosol)
   Genes: 1169298.3.1817.peg or 1169298.3.2800.peg

13. S-adenosylmethione:2-demthylmenaquinone methyltransferase (menaquinone 8) (AMMQT8r)
   2-Demethylmenaquinone 8 + S-Adenosyl-L-methionine <-> S-Adenosyl-L-homocysteine + H+ + Menaquinone 8  (cytosol)

14. 1,4-dihydroxy-2-naphthoate octaprenyltransferase (DHNAOT4), EC 2.5.1.74
   1,4-Dihydroxy-2-naphthoate + H+ + all-trans-Octaprenyl diphosphate -> 2-Demethylmenaquinol 8 + CO2 + Diphosphate  (cytosol)

15. S-adenosylmethione:2-demthylmenaquinole methyltransferase (menaquinone 8) (AMMQLT8), EC 2.1.1.163
   2-Demethylmenaquinol 8 + S-Adenosyl-L-methionine -> S-Adenosyl-L-homocysteine + H+ + Menaquinol 8  (cytosol)

16. 2 succinyl 6 hydroxy 2 4 cyclohexadiene 1 carboxylate synthase (2S6HCC), EC 4.2.99.20, 2.2.1.9
   2-Oxoglutarate + H+ + Isochorismate <-> 2-Succinyl-6-hydroxy-2,4-cyclohexadiene-1-carboxylate + CO2 + Pyruvate  (cytosol)

17. O-succinylbenzoate-CoA synthase (SUCBZS), EC 4.2.1.-
   2-Succinyl-6-hydroxy-2,4-cyclohexadiene-1-carboxylate -> H2O + o-Succinylbenzoate  (cytosol)
   Genes: 1169298.3.370.peg or 1169298.3.767.peg

18. o-succinylbenzoate-CoA ligase (SUCBZL), EC 6.2.1.26
   ATP + CoA + o-Succinylbenzoate -> AMP + Diphosphate + O-Succinylbenzoyl-CoA  (cytosol)
   Genes: 1169298.3.366.peg

19. 1,4-dihydroxy-2-naphthoyl-CoA synthase (DHNAS)
   H+ + O-Succinylbenzoyl-CoA -> 1,4-Dihydroxy-2-naphthoyl-CoA + H2O  (cytosol)
   Genes: WO3_RS05465

20. 1,4-dihydroxy-2-naphthoyl-CoA hydrolase (NCOAH)
   1,4-Dihydroxy-2-naphthoyl-CoA + H2O -> CoA + 1,4-Dihydroxy-2-naphthoate + H+  (cytosol)
   Genes: 1169298.3.364.peg

21. naphthoate synthase (NPHS), EC 4.1.3.36
   O-Succinylbenzoyl-CoA -> CoA + 1,4-Dihydroxy-2-naphthoate  (cytosol)
   Genes: 1169298.3.365.peg

22. isochorismate synthase (ICHORS), EC 5.4.99.6
   chorismate <-> Isochorismate  (cytosol)
   Genes: 1169298.3.367.peg

23. 2-succinyl-5-enolpyruvyl-6-hydroxy-3-cyclohexene-1-carboxylic-acid synthase (SEPHCHS), EC 2.2.1.9
   2-Oxoglutarate + H+ + Isochorismate -> 2-Succinyl-5-enolpyruvyl-6-hydroxy-3-cyclohexene-1-carboxylate + CO2  (cytosol)
   Genes: 1169298.3.368.peg

24. 2-succinyl-6-hydroxy-2,4-cyclohexadiene-1-carboxylate synthase (SHCHCS3), EC 4.2.99.20
   2-Succinyl-5-enolpyruvyl-6-hydroxy-3-cyclohexene-1-carboxylate -> 2-Succinyl-6-hydroxy-2,4-cyclohexadiene-1-carboxylate + Pyruvate  (cytosol)
   Genes: 1169298.3.369.peg

Genes: 1169298.3.1817.peg, 1169298.3.2800.peg, WO3_RS05465, 1169298.3.367.peg, 1169298.3.364.peg, 1169298.3.365.peg, 1169298.3.368.peg, 1169298.3.369.peg, 1169298.3.366.peg, 1169298.3.370.peg, 1169298.3.767.peg